One subsystem of SRR9274781.asm1 (Gibbons-Lab/2021_microbiome_course_data), a genome-scale metabolic model of an organism or community that the file does not name: 5 reactions and 5 genes.
The model file names no subsystems; reactions are grouped by the subsystem or pathway that their identifiers have in BiGG, VMH, KEGG or MetaCyc, so a group may be only a fragment of its pathway.

- 5,6-dihydrouracil + H2O -> N-Carbamoyl-beta-alanine + H+ in the cytosol. Dihydropyrimidinase (5,6-dihydrouracil) (EC 3.5.2.2), encoded by k141_1812_45 or k141_675_70. Rhea 16121, 16122; KEGG R02269; MetaNetX MNXR97432.
- 5,6-Dihydrothymine + H2O -> 3-Ureidoisobutyrate + H+ in the cytosol. Dihydropyrimidinase (dihydrothymine) (EC 3.5.2.2), encoded by k141_1812_45. Rhea 37335, 37336; MetaNetX MNXR97433.
- 3-Ureidoisobutyrate + H2O + 2 H+ -> D-3-Amino-isobutanoate + CO2 + Ammonium in the cytosol. Beta-ureidopropionase (D-3-amino-isobutanoate forming), encoded by k141_2745_19. MetaNetX MNXR96346.
- 5,6-dihydrouracil + NADP+ <-> H+ + NADPH + Uracil in the cytosol. Dihydrouracil dehydrogenase (NADP) (EC 1.3.1.2), encoded by k141_567_78 or (k141_485_35 and k141_567_78). Rhea 18093, 18094; KEGG R00978; MetaNetX MNXR97814.
- 5,6-Dihydrothymine + NADP+ <-> H+ + NADPH + Thymine in the cytosol. Dihydrothymin dehydrogenase (NADP) (EC 1.3.1.2), encoded by k141_567_78 or (k141_485_35 and k141_567_78). MetaNetX MNXR97815.

Subsystem: Pyrimidine catabolism